Miscellaneous in Homo sapiens
Subsystem of blankName (saracardoso/Metabolic_Models), a genome-scale metabolic model of Homo sapiens. It holds 53 reactions and 68 genes.

1. MAR05407, EC 4.2.1.1
   CO2 + H2O -> carbonate  (extracellular)
   Genes: CA12 or CA2 or CA9 or CA14 or CA6 or CA1 or NAE1 or CA3 or CA4 or CA7 or CA5B or CA5A or CA8 or CA13
   Evidence: PMID 10938543, 11493685, 12713833, 12747791, 14640555, 17259996, 17504134, 17826101, 7011879, 7672338 Closed in the default model.

2. MAR05409
   carbonate -> H+ + HCO3-  (extracellular) Closed in the default model.

3. MAR03955, EC 4.2.1.1
   CO2 + H2O -> H+ + HCO3-  (cytosol)
   Genes: CA12 or CA2 or CA9 or CA14 or CA6 or CA1 or NAE1 or CA3 or CA4 or CA7 or CA5B or CA5A or CA8 or CA13 Closed in the default model.

4. MAR08749
   H+ + HCO3- -> carbonate  (cytosol) Closed in the default model.

5. MAR03984, EC 1.11.1.6
   2 H2O2 -> 2 H2O + O2  (peroxisome)
   Genes: CAT or ABTB2
   Evidence: PMID 12054464, 1657986

6. MAR04201, EC 1.11.1.6, 1.11.1.7
   H2O2 + methanol -> formaldehyde + 2 H2O  (cytosol)
   Genes: PRDX6 or EPX or CAT or PXDN or PXDNL or LPO
   Evidence: PMID 12054464

7. MAR04202, EC 1.1.1.244
   methanol + NAD+ -> formaldehyde + H+ + NADH  (cytosol)
   Genes: ADHFE1 or ADH6 or PTGR3 or ADH1A or ADH7 or ADH1B or ADH5 or ADH4 or ADH1C Closed in the default model.

8. MAR05127
   NH4+ -> H+ + NH3  (cytosol) Closed in the default model.

9. MAR05128
   NH4+ <-> H+ + NH3  (extracellular)

10. MAR05363, EC 3.6.1.25
   H2O + triphosphate -> H+ + Pi + PPi  (cytosol)
   Evidence: PMID 11278456

11. MAR05406, EC 4.2.1.1
   CO2 + H2O -> carbonate  (cytosol)
   Genes: CA12 or CA2 or CA9 or CA14 or CA6 or CA1 or NAE1 or CA3 or CA4 or CA7 or CA5B or CA5A or CA8 or CA13
   Evidence: PMID 10938543, 11493685, 12713833, 12747791, 14640555, 17259996, 17504134, 17826101, 7011879, 7672338 Closed in the default model.

12. MAR07794
   H2O + PPi -> H+ + 2 Pi  (nucleus)
   Genes: LHPP or PPA2 or PRUNE1 or PPA1 Closed in the default model.

13. MAR08617
   H2O + triphosphate -> H+ + Pi + PPi  (mitochondria)

14. MAR08750
   H+ + HCO3- -> carbonate  (mitochondria) Closed in the default model.

15. MAR08751, EC 4.2.1.1
   CO2 + H2O -> carbonate  (mitochondria)
   Genes: CA5B or CA5A Closed in the default model.

16. MAR08752, EC 1.11.1.7, 1.11.1.8, 1.11.2.2
   H2O2 + methanol -> formaldehyde + 2 H2O  (lysosome)
   Genes: MPO or TPO or PRDX6 or EPX or LPO Closed in the default model.

17. Thioredoxin (Ubiquinone 10) Reductase (NADPH), EC 1.8.1.9
   H+ + NADPH + ubiquinone -> NADP+ + ubiquinol  (cytosol)
   Genes: TXNRD1
   Evidence: PMID 12435734, 8577704, 8999974

18. Thioredoxin (Ubiquinone 10) Reductase (NADH), EC 1.8.1.9
   H+ + NADH + ubiquinone -> NAD+ + ubiquinol  (cytosol)
   Genes: TXNRD1
   Evidence: PMID 12435734, 8577704, 8999974

19. Steroyl Coenzyme A, Hydrogen-Donor:Oxygen Oxidoreductase Polyunsaturated Fatty Acid Biosynthesis, EC 1.14.19.1
   2 ferrocytochrome B5 + 2 H+ + O2 + palmitoyl-CoA -> 2 ferricytochrome B5 + 2 H2O + palmitoleoyl-CoA  (cytosol)
   Genes: SCD or SCD5
   Evidence: PMID 15907797, 17530838, 18286258 Closed in the default model.

20. Steroyl Coenzyme A, Hydrogen-Donor:Oxygen Oxidoreductase Polyunsaturated Fatty Acid Biosynthesis, EC 1.14.19.1
   2 ferrocytochrome B5 + 2 H+ + O2 + stearoyl-CoA -> 2 ferricytochrome B5 + 2 H2O + oleoyl-CoA  (cytosol)
   Genes: SCD or SCD5
   Evidence: PMID 15907797, 17530838, 18286258 Closed in the default model.

21. 2-Amino-4-Hydroxy-6- (Erythro-1, 2, 3-Trihydroxypropyl) Dihydropteridine Triphosphate Phosphohydrolase (Alkaline Optimum), EC 3.1.3.1
   3 H2O + 6-[(1S,2R)-1,2-dihydroxy-3-triphosphooxypropyl]-7,8-dihydropterin -> dihydroneopterin + 2 H+ + 3 Pi  (extracellular)
   Genes: ALPL
   Evidence: PMID 1730777 Closed in the default model.

22. 3, 4-Dihydroxymandelaldehyde:NAD+ Oxidoreductase Tyrosine Metabolism, EC 1.2.1.5
   H2O + NAD+ + 3,4-dihydroxymandelaldehyde -> 2 H+ + NADH + 3,4-dihydroxymandelate  (mitochondria)
   Genes: ALDH3B1 or ALDH3A1 or ALDH3B2 or ALDH1A3
   Evidence: PMID 10424772, 11958479, 3466164 Closed in the default model.

23. 3, 4-Dihydroxymandelaldehyde:NADP+ Oxidoreductase Tyrosine Metabolism, EC 1.2.1.5
   H2O + NADP+ + 3,4-dihydroxymandelaldehyde -> 2 H+ + NADPH + 3,4-dihydroxymandelate  (mitochondria)
   Genes: ALDH3B1 or ALDH3A1 or ALDH3B2 or ALDH1A3
   Evidence: PMID 11790142, 12604221 Closed in the default model.

24. 3-Methoxy-4-Hydroxyphenylacetaldehyde:NAD+ Oxidoreductase Tyrosine Metabolism, EC 1.2.1.5
   H2O + NAD+ + 3-methoxy-4-hydroxyphenylacetaldehyde -> 2 H+ + NADH + homovanillate  (mitochondria)
   Genes: ALDH3B1 or ALDH3A1 or ALDH3B2 or ALDH1A3
   Evidence: PMID 17379813, 18621017 Closed in the default model.

25. 3-Methoxy-4-Hydroxyphenylacetaldehyde:NADP+ Oxidoreductase Tyrosine Metabolism, EC 1.2.1.5
   H2O + NADP+ + 3-methoxy-4-hydroxyphenylacetaldehyde -> 2 H+ + NADPH + homovanillate  (mitochondria)
   Genes: ALDH3B1 or ALDH3A1 or ALDH3B2 or ALDH1A3
   Evidence: PMID 1898068 Closed in the default model.

26. 3-Methoxy-4-Hydroxyphenylglycolaldehyde:NAD+ Oxidoreductase Tyrosine Metabolism, EC 1.2.1.5
   H2O + NAD+ + 3-methoxy-4-hydroxyphenylglycolaldehyde -> 2 H+ + NADH + vanillylmandelate  (mitochondria)
   Genes: ALDH3B1 or ALDH3A1 or ALDH3B2 or ALDH1A3
   Evidence: PMID 17379813, 18621017 Closed in the default model.

27. 3-Methoxy-4-Hydroxyphenylglycolaldehyde:NADP+ Oxidoreductase Tyrosine Metabolism, EC 1.2.1.5
   H2O + NADP+ + 3-methoxy-4-hydroxyphenylglycolaldehyde -> 2 H+ + NADPH + vanillylmandelate  (mitochondria)
   Genes: ALDH3B1 or ALDH3A1 or ALDH3B2 or ALDH1A3
   Evidence: PMID 17379813, 18621017 Closed in the default model.

28. Uroporphyrinogen I Carboxy-Lyase, EC 4.1.1.37
   4 H+ + uroporphyrinogen I <-> 4 CO2 + coproporphyrinogen I  (extracellular)
   Genes: UROD
   Evidence: PMID 17360334

29. Sterol O-Acyltransferase, EC 2.3.1.26
   cholesterol + (2E)-hexadecenoyl-CoA -> cholesterol-ester-palmn + CoA  (endoplasmic reticulum)
   Genes: SOAT1 or SOAT2
   Evidence: PMID 2760547, 7822296, 9242919 Closed in the default model.

30. Glycerol-3-Phosphate 1-O-Acyltransferase, EC 2.3.1.15
   sn-glycerol-3-phosphate + (2E)-hexadecenoyl-CoA -> 1-acylglycerol-3P-palmn + CoA  (cytosol)
   Genes: GPAT3 or GPAT4
   Evidence: PMID 12573444, 17170135, 17389595 Closed in the default model.

31. D-Galactosyl-N-Acetyl-D-Galactosaminyl- (N-Acetylneuraminyl)-D- Galactosyl-D-Glucosylceramide Galactohydrolase, EC 3.2.1.23
   H2O + GM1 -> galactose + GM2  (extracellular)
   Genes: GLB1
   Evidence: PMID 12133002, 4475632, 5810070

32. Acyl-CoA Oxidase, EC 1.3.3.6
   butyryl-CoA + ubiquinone -> crotonyl-CoA + ubiquinol  (mitochondria)
   Genes: ACOX3 or ACOX1
   Evidence: PMID 17603022, 1774065, 3597357, 6240978, 7876265 Closed in the default model.

33. Long-Chain-Acyl Coenzyme A Dehydrogenase, EC 2.3.1.86
   gamma-linolenoyl-CoA + 4 H+ + 2 malonyl-CoA + 2 NADPH + 2 O2 -> 4 CO2 + 2 CoA + dihomo-gamma-linolenoyl-CoA + 2 H2O + 2 NADP+  (endoplasmic reticulum) Closed in the default model.

34. Dihydrolipoyl Dehydrogenase, EC 1.8.1.4
   H+ + H2O2 + thiocyanate -> H2O + hypothiocyanite  (extracellular)
   Genes: LPO
   Evidence: PMID 11013238, 9665099 Closed in the default model.

35. RE0936E
   H2O + beta-casomorphin -> isoleucine + beta-casomorphin (1-6)  (extracellular)
   Genes: ACE2
   Evidence: PMID 10969042, 11815627 Closed in the default model.

36. RE0937E, EC 3.1.6.2
   H2O + neocasomorphin -> isoleucine + neocasomorphin (1-5)  (extracellular)
   Genes: ACE2
   Evidence: PMID 10969042, 11815627 Closed in the default model.

37. RE0938E
   H2O + apelin-13 -> phenylalanine + apelin-(1-12)  (extracellular)
   Genes: ACE2
   Evidence: PMID 10969042, 11384769, 11815627 Closed in the default model.

38. Peroxidase, EC 1.11.1.7
   3 H2O2 + 2 Cyanosulfurous Acid Anion -> 6 H+ + 2 H2O + 2 sulfite + 2 Cyanate  (extracellular)
   Genes: LPO
   Evidence: PMID 11013238

39. 2',3'-Cyclic-Nucleotide 3'-Phosphodiesterase, EC 3.1.4.37
   H2O + 2,3-cyclic-UMP <-> H+ + 3-UMP  (extracellular)
   Genes: CNP
   Evidence: PMID 12225906

40. Chymase, EC 3.4.21.39
   2 H2O + kinetensin -> leucine + phenylalanine + kinetensin 1-7  (extracellular)
   Genes: CMA1
   Evidence: PMID 1800960 Closed in the default model.

41. Carboxypeptidase A, EC 3.4.17.1
   H2O + kinetensin -> leucine + kinetensin 1-8  (extracellular)
   Genes: CPA1 or CPA2 or CPA5 or CPA6
   Evidence: PMID 1800960 Closed in the default model.

42. Carboxypeptidase A, EC 3.4.17.1
   H2O + neuromedin N -> leucine + neuromedin N(1-4)  (extracellular)
   Genes: CPA1 or CPA2 or CPA5 or CPA6
   Evidence: PMID 1309362 Closed in the default model.

43. Peptidyl-Dipeptidase A, EC 3.4.15.1
   H2O + N-acetyl-seryl-aspartyl-lysyl-proline -> N-acetyl-seryl-aspartate + lysyl-proline  (extracellular)
   Genes: ACE2 or ACE
   Evidence: PMID 11244003 Closed in the default model.

44. Peroxidase, EC 1.11.1.7
   chloride + H+ + H2O2 <-> H2O + hypochlorite  (extracellular)
   Genes: LPO
   Evidence: PMID 10753880

45. Peroxidase, EC 1.11.1.7
   H+ + nitrite + hypochlorite <-> H2O + nitryl-chloride  (extracellular)
   Genes: LPO
   Evidence: PMID 9450756

46. Beta-Glucuronidase, EC 3.2.1.31
   H2O + gamma-CEHC-glucuronide <-> H+ + glucuronate + gamma-carboxyethyl-hydroxychroman  (extracellular)
   Genes: KL
   Evidence: PMID 10191290

47. Beta-Glucuronidase, EC 3.2.1.31
   H2O + alpha-CEHC-glucuronide -> H+ + glucuronate + 3-carboxy-alpha-chromanol  (extracellular)
   Genes: KL
   Evidence: PMID 10191290, 10690708, 11087858, 11818531 Closed in the default model.

48. P-Cresol Sulfate Formation from P-Cresol
   PAPS + P-Cresol -> PAP + P-Cresol Sulfate  (cytosol)
   Genes: SULT1A1
   Evidence: PMID 19667173, 22306194

49. Oxaloacetate Decarboxylase
   H+ + OAA -> CO2 + pyruvate  (cytosol) Closed in the default model.

50. Transport of De-Fuc Form of Pa6, Lysosomal
   de-Fuc form of PA6 (wo peptide linkage) [cytosol] -> de-Fuc form of PA6 (wo peptide linkage) [lysosome] Closed in the default model.

51. 2-Deoxyuridine 5-Diphosphate:Oxidized-Thioredoxin 2-Oxidoreductase, EC 1.17.4.1
   dADP + H2O + oxidized thioredoxin -> ADP + thioredoxin  (mitochondria)
   Genes: (RRM2B and TXN2 and RRM1 and RRM2) or (RRM2B and TXN and RRM1 and RRM2)
   Evidence: PMID 5553404, 5671058

52. NADPH:Oxidized-Thioredoxin Oxidoreductase, EC 1.8.1.9
   NADP+ + thioredoxin -> H+ + NADPH + oxidized thioredoxin  (mitochondria)
   Genes: TXNRD2 or TXNRD1
   Evidence: PMID 5553404, 5671058

53. 2-Deoxyuridine 5-Diphosphate:Oxidized-Thioredoxin 2-Oxidoreductase, EC 1.17.4.1
   dGDP + H2O + oxidized thioredoxin -> GDP + thioredoxin  (mitochondria)
   Genes: (RRM2B and TXN2 and RRM1 and RRM2) or (RRM2B and TXN and RRM1 and RRM2)
   Evidence: PMID 5553404, 5671058